GEM_ADVE_OB3b_pMMO_RA (junwony/OB3b_GEM): Pyruvate metabolism
Organism: an organism or community that the file does not name
9 reactions and 14 genes.
The model file names no subsystems; reactions are grouped by the subsystem or pathway that their identifiers have in BiGG, VMH, KEGG or MetaCyc, so a group may be only a fragment of its pathway.

reaction | equation | compartment | EC | gene rule | PMID
rxn01053_c0: (S)-lactaldehyde:NAD+ oxidoreductase | H2O + NAD + L-Lactaldehyde <-> NADH + 2 H+ + L-Lactate | cytosol | 1.2.1.-, 1.2.1.22, 1.2.1.21 | ADVE02_v2_11355 | -
rxn00227_c0: Acetyl phosphate phosphohydrolase | H2O + Acetylphosphate -> Phosphate + Acetate + H+ | cytosol | 3.6.1.7 | ADVE02_v2_20173 and ADVE02_v2_14203 | -
rxn00161_c0: (S)-Malate:NADP+ oxidoreductase(oxaloacetate-decarboxylating) | NADP + L-Malate -> NADPH + CO2 + Pyruvate | cytosol | 1.1.1.40 | ADVE02_v2_12841 | -
rxn00147_c0: ATP:pyruvate,water phosphotransferase | H2O + ATP + Pyruvate -> Phosphate + AMP + Phosphoenolpyruvate + 3 H+ | cytosol | 2.7.9.2 | ADVE02_v2_10152 | -
rxn00251_c0: phosphate:oxaloacetate carboxy-lyase (adding phosphate;phosphoenolpyruvate-forming) | H2O + CO2 + Phosphoenolpyruvate -> Phosphate + Oxaloacetate + H+ | cytosol | 4.1.1.31 | ADVE02_v2_12561 and ADVE02_v2_14100 | -
rxn00151_c0: ATP:pyruvate,phosphate phosphotransferase | ATP + Phosphate + Pyruvate -> PPi + AMP + Phosphoenolpyruvate + 2 H+ | cytosol | 2.7.9.1 | ADVE02_v2_14222 | -
rxn01241_c0: Dihydrolipoamide:NAD+ oxidoreductase | NAD + Dihydrolipoamide <-> NADH + H+ + Lipoamide | cytosol | 1.8.1.4 | ADVE02_v2_12588 or ADVE02_v2_13714 | -
rxn01274_c0: (R)-S-Lactoylglutathione hydrolase | H2O + (R)-S-Lactoylglutathione -> GSH + H+ + D-Lactate | cytosol | 3.1.2.6 | ADVE02_v2_10711 | -
rxn01834_c0: (R)-S-Lactoylglutathione methylglyoxal-lyase (isomerizing) | (R)-S-Lactoylglutathione <-> GSH + 2-Oxopropanal | cytosol | 4.4.1.5 | ADVE02_v2_10365 and ADVE02_v2_12724 and ADVE02_v2_12383 | -

Genes: ADVE02_v2_10152, ADVE02_v2_12561, ADVE02_v2_14100, ADVE02_v2_11355, ADVE02_v2_14222, ADVE02_v2_20173, ADVE02_v2_14203, ADVE02_v2_12841, ADVE02_v2_12588, ADVE02_v2_13714, ADVE02_v2_10711, ADVE02_v2_10365, ADVE02_v2_12724, ADVE02_v2_12383